# Protein export - Yersinia pestis Harbin35
KEGG pathway ypj03060
Organism: Yersinia pestis Harbin35 (Prokaryotes > Bacteria > Enterobacteria > Yersinia)
Derived from the reference map by orthology, which does not show that the pathway is active here.
Class: Genetic Information Processing > Folding, sorting and degradation

[Genes]
- secY (CH55_2968): preprotein translocase, SecY subunit [K03076]
- secE (CH55_3273): preprotein translocase, SecE subunit [K03073]
- secG (CH55_3335): preprotein translocase, SecG subunit [K03075]
- secD (CH55_1766): export membrane protein SecD [K03072]
- secF (CH55_1765): export membrane protein secF [K03074]
- yajC (CH55_1767): preprotein translocase, YajC subunit [K03210]
- yidC (CH55_2784): membrane protein insertase, YidC/Oxa1 family [K03217]
- secA (CH55_2301): preprotein translocase, SecA subunit [K03070; EC 7.4.2.8]
- secB (CH55_3028): protein-export chaperone SecB [K03071]
- CH55_2300: secretion monitor family protein [K13301]
- ffh (CH55_1872): signal recognition particle protein [K03106; EC 3.6.5.4]
- ftsY (CH55_3201): signal recognition particle-docking protein FtsY [K03110]
- tatA (CH55_3238): twin arginine-targeting translocase, TatA/E family protein [K03116]
- tatB (CH55_3239): twin arginine-targeting protein translocase TatB [K03117]
- tatC (CH55_3240): twin arginine-targeting protein translocase TatC [K03118]
- tatA (CH55_1579): twin arginine-targeting translocase, TatA/E family protein [K03425]
- lepB (CH55_1449): signal peptidase I [K03100; EC 3.4.21.89]
- lspA (CH55_2331): signal peptidase II [K03101; EC 3.4.23.36]
